Bifidobacterium longum DJO10A (maitevs/proyecto_redes): Exchange/demand reaction
Organism: Bifidobacterium longum DJO10A
10 reactions and 102 genes.
The model file names no subsystems; reactions are grouped by the subsystem or pathway that their identifiers have in BiGG, VMH, KEGG or MetaCyc, so a group may be only a fragment of its pathway.

1. Demand for ATP, Cytosolic (DM_atp_c_)
   ATP-energy + H2O => ADP + H+ + phosphate  (cytosol)

2. DNA replication (dreplication)
   => DNA replication  (cytosol)
   Genes: 6666666.58915.peg.1478 and 6666666.58915.peg.1479 and 6666666.58915.peg.942 and 6666666.58915.peg.360 and 6666666.58915.peg.171 and 6666666.58915.peg.246 and (6666666.58915.peg.1260 or 6666666.58915.peg.1217 or 6666666.58915.peg.1964) and 6666666.58915.peg.267 and 6666666.58915.peg.1317 and 6666666.58915.peg.266 and 6666666.58915.peg.326 and 6666666.58915.peg.1319 and 6666666.58915.peg.1483 and 6666666.58915.peg.1333 and 6666666.58915.peg.661 and 6666666.58915.peg.1482 and 6666666.58915.peg.2026 and 6666666.58915.peg.85 and 6666666.58915.peg.331

3. Protein biosynthesis (pbiosynthesis)
   => Protein biosynthesis  (cytosol)
   Genes: 6666666.58915.peg.1838 and 6666666.58915.peg.1784 and 6666666.58915.peg.1785 and 6666666.58915.peg.1780 and 6666666.58915.peg.1770 and 6666666.58915.peg.1259 and 6666666.58915.peg.1089 and 6666666.58915.peg.1782 and 6666666.58915.peg.1772 and 6666666.58915.peg.1771 and 6666666.58915.peg.1945 and 6666666.58915.peg.474 and 6666666.58915.peg.1441 and 6666666.58915.peg.853 and 6666666.58915.peg.1674 and 6666666.58915.peg.889 and 6666666.58915.peg.1776 and 6666666.58915.peg.355 and 6666666.58915.peg.431 and 6666666.58915.peg.1793 and 6666666.58915.peg.854 and 6666666.58915.peg.1248 and 6666666.58915.peg.837 and 6666666.58915.peg.1905 and 6666666.58915.peg.1787 and 6666666.58915.peg.2024 and 6666666.58915.peg.35 and 6666666.58915.peg.1754 and 6666666.58915.peg.1773 and 6666666.58915.peg.1484 and 6666666.58915.peg.1755 and 6666666.58915.peg.1727 and 6666666.58915.peg.1128 and 6666666.58915.peg.261 and 6666666.58915.peg.262 and 6666666.58915.peg.1081 and 6666666.58915.peg.1821 and 6666666.58915.peg.1792 and 6666666.58915.peg.1769 and 6666666.58915.peg.1261 and 6666666.58915.peg.1777 and 6666666.58915.peg.1778 and 6666666.58915.peg.2012 and 6666666.58915.peg.890 and 6666666.58915.peg.1578 and 6666666.58915.peg.1774 and 6666666.58915.peg.1779 and 6666666.58915.peg.1783 and 6666666.58915.peg.1247 and 6666666.58915.peg.1786 and 6666666.58915.peg.34 and 6666666.58915.peg.650 and 6666666.58915.peg.1303 and 6666666.58915.peg.1237 and 6666666.58915.peg.1249 and 6666666.58915.peg.1682 and 6666666.58915.peg.1781 and 6666666.58915.peg.1723 and 6666666.58915.peg.1768 and 6666666.58915.peg.1775 and 6666666.58915.peg.616 and 6666666.58915.peg.657 and 6666666.58915.peg.1258 and 6666666.58915.peg.1728 and 6666666.58915.peg.1661 and 6666666.58915.peg.1767 and 6666666.58915.peg.1064 and 6666666.58915.peg.1791 and 6666666.58915.peg.1740 and 6666666.58915.peg.1093 and 6666666.58915.peg.1795 and 6666666.58915.peg.1675

4. RNA transcription (rtranscription)
   => RNA transcription  (cytosol)
   Genes: 6666666.58915.peg.1496 and 6666666.58915.peg.325 and 6666666.58915.peg.1485 and 6666666.58915.peg.1794 and 6666666.58915.peg.1125 and 6666666.58915.peg.1003 and 6666666.58915.peg.1082 and 6666666.58915.peg.1004 and 6666666.58915.peg.1803

Boundary reactions, cytosol, both ways: 5,6-Dimethylbenzimidazole.

Boundary reactions, cytosol, leaves the system: 5-deoxyribose; 5-Deoxyadenosine; 4-Hydroxy-benzyl alcohol; 5-Methylthio-D-ribose; Glycolaldehyde.